AGORA2 Acinetobacter lwoffii TG19636: Vitamin B12 metabolism
Organism: Acinetobacter lwoffii TG19636
12 reactions and 4 genes.

reaction | equation | compartment | EC | gene rule | PMID
CBIAT: Cobinamide adenyltransferase | ATP + Cobinamide + H+ ⇌ Adenosyl cobinamide + triphosphate(5-) | cytosol | 2.5.1.17 | - | -
ADOCBIK: Adenosyl cobinamide kinase | Adenosyl cobinamide + ATP → Adenosyl cobinamide phosphate + ADP + H+ | cytosol | 2.7.1.156 | - | -
ACBIPGT: Adenosyl cobinamide phosphate guanyltransferase | Adenosyl cobinamide phosphate + GTP + H+ → Adenosine-GDP-cobinamide + Diphosphate | cytosol | 2.7.1.156 | - | -
ADOCBLS: Adenosylcobalamin 5-phosphate synthase | Adenosine-GDP-cobinamide + N1-(alpha-D-ribosyl)-5,6-dimethylbenzimidazole → Adenosylcobalamin + GMP + H+ | cytosol | 3.1.3.73 | - | -
CPPPGO2: Oxygen Independent coproporphyrinogen-III oxidase | 2 S-Adenosyl-L-methionine + Coproporphyrinogen III → 2 CO2 + 2 5-Deoxyadenosine + 2 L-methionine + Protoporphyrinogen IX | cytosol | 1.3.99.22 | B799_RS0113545 | -
PPPGO3: protoporphyrinogen oxidase (anaerobic) | 3 Fumarate + Protoporphyrinogen IX → Protoporphyrin + 3 Succinate | cytosol | 1.3.3.4 | - | -
CYRDAAT: cob(I)yrinic acid a,c-diamide adenosyltransferase | ATP + Cob(I)yrinate a,c diamide + H+ → Adenosyl cobyrinate diamide + triphosphate(5-) | cytosol | 2.5.1.17 | 1221307.3.2074_30.peg | -
RZ5PP: alpha-ribazole 5-phosphate phosphatase | N1-(5-Phospho-alpha-D-ribosyl)-5,6-dimethylbenzimidazole + H2O → phosphate + N1-(alpha-D-ribosyl)-5,6-dimethylbenzimidazole | cytosol | 3.1.3.- | - | -
UPP3MT3: S adenosyl L methionine uroporphyrinogen III C methyltransferase | S-Adenosyl-L-methionine + Uroporphyrinogen III ⇌ S-Adenosyl-L-homocysteine + H+ + Precorrin 1 | cytosol | - | B799_RS0101320 | -
P1CM: S adenosyl L methionine precorrin 1 C methyltransferase | S-Adenosyl-L-methionine + Precorrin 1 ⇌ S-Adenosyl-L-homocysteine + dihydrosirohydrochlorin | cytosol | - | B799_RS0101320 | -
SHCHD2: sirohydrochlorin dehydrogenase (NAD) | dihydrosirohydrochlorin + NAD+ → H+ + NADH + sirohydrochlorin | cytosol | 1.3.1.76, 2.1.1.107 | 1221307.3.240_1_2.peg or 1221307.3.240_1_2.peg | -
SHCHF: sirohydrochlorin ferrochelatase | Fe2+ + sirohydrochlorin → 3 H+ + Siroheme | cytosol | 2.1.1.107, 1.3.1.76, 4.99.1.4 | B799_RS0101320 | -